De Novo Triacylglycerol Biosynthesis TG(20:3(8Z,11Z,14Z)/22:2(13Z,16Z)/20:5(5Z,8Z,11Z,14Z,17Z)) (SMP0160715)

Organism: Bos taurus
Category: Metabolite Pathway / Metabolic
Propagated by homology from SMP0035191

Reactions among these elements
1. Dihydroxyacetone phosphate + NADH => Glycerol 3-phosphate + NAD; enzyme: Glycerol-3-phosphate dehydrogenase [NAD(+)], cytoplasmic (GPD1)
2. Dihomo-γ-Linolenoyl-CoA + Glycerol 3-phosphate => Coenzyme A + LysoPA(20:3(8Z,11Z,14Z)/0:0); enzyme: Glycerol-3-phosphate acyltransferase (GNPAT)
3. LysoPA(20:3(8Z,11Z,14Z)/0:0) + Docosadienoyl-CoA => Coenzyme A + PA(20:3(8Z,11Z,14Z)/22:2(13Z,16Z)); enzyme: 1-Acyl-sn-glycerol-3-phosphate acyltransferase (AGPAT1)
4. PA(20:3(8Z,11Z,14Z)/22:2(13Z,16Z)) + Water => DG(20:3(8Z,11Z,14Z)/22:2(13Z,16Z)/0:0) + Phosphate; enzyme: Phosphatidate phosphatase
5. DG(20:3(8Z,11Z,14Z)/22:2(13Z,16Z)/0:0) + Eicosapentaenoyl-CoA => TG(20:3(8Z,11Z,14Z)/22:2(13Z,16Z)/20:5(5Z,8Z,11Z,14Z,17Z)) + Coenzyme A; enzyme: Diacylglycerol O-acyltransferase

Proteins
Glycerol-3-phosphate dehydrogenase [NAD(+)], cytoplasmic (GPD1, Q5EA88)

Metabolites
Coenzyme A; DG(20:3(8Z,11Z,14Z)/22:2(13Z,16Z)/0:0); Dihomo-γ-Linolenoyl-CoA; Dihydroxyacetone phosphate; Docosadienoyl-CoA; Eicosapentaenoyl-CoA; Glycerol 3-phosphate; Hydrogen Ion; LysoPA(20:3(8Z,11Z,14Z)/0:0); NAD; NADH; PA(20:3(8Z,11Z,14Z)/22:2(13Z,16Z)); Phosphate; TG(20:3(8Z,11Z,14Z)/22:2(13Z,16Z)/20:5(5Z,8Z,11Z,14Z,17Z)); Water

Summary
A triglyceride (TG, triacylglycerol, TAG, or triacylglyceride) is an ester derived from glycerol and three fatty acids. Triglycerides are the main constituents of body fat in humans and other animals, as well as vegetable fat. They are also present in the blood to enable the bidirectional transference of adipose fat and blood glucose from the liver, and are a major component of human skin oils. (Wikipedia) De novo biosynthesis of triglycerides is also known as the phosphatidic acid pathway, and it is mainly associated with the liver and adipose tissue. All membrane-localized enzymes are coloured dark green in the image. First, dihydroxyacetone phosphate (or glycerone phosphate) from glycolysis is used by the cytosolic enzyme glycerol-3-phosphate dehydrogenase [NAD(+)] to synthesize sn-glycerol 3-phosphate. Second, the mitochondrial outer membrane enzyme glycerol-3-phosphate acyltransferase esterifies an acyl-group to the sn-1 position of sn-glycerol 3-phosphate to form 1-acyl-sn-glycerol 3-phosphate (lysophosphatidic acid or LPA). The next three steps are localized to the endoplasmic reticulum membrane. The enzyme 1-acyl-sn-glycerol-3-phosphate acyltransferase converts LPA into phosphatidic acid (1,2-diacyl-sn-glycerol 3-phosphate) by esterifying an acyl-group to the sn-2 position of the glycerol backbone. Next, magnesium-dependent phosphatidate phosphatase catalyzes the conversion of phosphatidic acid into diacylglycerol. Last, the enzyme diacylglycerol O-acyltransferase synthesizes triacylglycerol from diacylglycerol and a fatty acyl-CoA.

References
PMID 16305752, PMID 16276094, PMID 11860120, PMID 19393038, PMID 11827942, PMID 12077321